One subsystem of iJN1463_naringenin_corrected (SBGlab/introduccion_a_FLYCOP), a genome-scale metabolic model of Pseudomonas putida KT2440: 6 reactions and 4 genes.
The model file names no subsystems; reactions are grouped by the subsystem or pathway that their identifiers have in BiGG, VMH, KEGG or MetaCyc, so a group may be only a fragment of its pathway.

reaction | equation | compartment | EC | gene rule | PMID
Peptide pqqA ligase  glutamate tyrosine ligase | Peptide pqqA from Pseudomonas putida MWTKPAYTDLRIGFEVTMYFANR -> 2 H+ + Peptide pqqA from pseudomonas cycled | cytosol | - | PP_0380 and PP_0376 | -
PqqF endopeptidase | 4 H2O + Peptide pqqA from pseudomonas cycled -> 2 amino 4 5 2 amino 2 carboxylatoethyl 2 hydroxyphenylpentanedioate + Tripeptide derivated from pqq biosynthesis | cytosol | - | PP_0381 | -
Pyrroloquinolone quinone biosynthesis  3pqq | 2 amino 4 5 2 amino 2 carboxylatoethyl 2 hydroxyphenylpentanedioate <-> 2 amino 4 3 2 amino 2 carboxylatoethyl 6 oxocyclohexa 1 4 dien 1 ylpentanedioate | cytosol | - | - | -
Pyrroloquinoline quinone biosynthesis  2pqq | 2 amino 4 3 2 amino 2 carboxylatoethyl 6 oxocyclohexa 1 4 dien 1 ylpentanedioate <-> 6 2 amino 2 carboxylatoethyl 1 2 3 4 tetrahydroquinoline 2 4 dicarboxylate + H2O | cytosol | - | - | -
Pyrroloquinoline quinone biosynthesis  1pqq | 6 2 amino 2 carboxylatoethyl 1 2 3 4 tetrahydroquinoline 2 4 dicarboxylate + O2 <-> 6 2 amino 2 carboxylatoethyl 7 hydroxy 8 oxo 1 2 3 4 7 8 hexahydroquinoline 2 4 dicarboxylate | cytosol | - | - | -
Pyrroloquinoline quinone synthase | 6 2 amino 2 carboxylatoethyl 7 hydroxy 8 oxo 1 2 3 4 7 8 hexahydroquinoline 2 4 dicarboxylate + 3 O2 <-> 2 Hydrogen peroxide + 2 H2O + Reduced pyrroloquinoline-quinone | cytosol | - | PP_0378 | -

Genes: PP_0380, PP_0376, PP_0381, PP_0378

Subsystem: Cofactor and Prosthetic Group Biosynthesis,  Pyrroloquinoline quinone biosynthesis